One subsystem of Model Exported from COBRA Toolbox (hongzhonglu/yeast_GEM_multi_omics_analysis), a genome-scale metabolic model of Saccharomyces cerevisiae S288C: 31 reactions and 8 genes.

- (1->3)-beta-D-glucan (s_0001) ⇌ (1->3)-beta-D-glucan (s_0002) in the cytoplasm. (1->3)-beta-D-glucan transport, no gene assigned.
- choline (s_0511) ⇌ choline (s_0512) in the cytoplasm. choline transport, encoded by HNM1 [YGL077C] or PNS1 [YOR161C].
- ATP (s_0434) ⇌ ATP (s_2856) in the cytoplasm. ATP transport, cytoplasm-cell envelope, no gene assigned.
- ADP (s_0394) ⇌ ADP (s_3324) in the cytoplasm. ADP transport, cytoplasm-cell envelope, no gene assigned.
- H+ (s_0794) ⇌ H+ (s_0793) in the cytoplasm. H+ transport, cytoplasm-cell envelope, no gene assigned.
- H2O (s_0803) ⇌ H2O (s_3449) in the cytoplasm. H2O transport, cytoplasm-cell envelope, encoded by AQY2 [YLL052C] or YLL053C or AQY1 [YPR192W].
- phosphate (s_1322) ⇌ phosphate (s_3536) in the cytoplasm. phosphate transport, cytoplasm-cell envelope, encoded by PHO87 [YCR037C] or PHO90 [YJL198W] or PHO84 [YML123C].
- palmitate (s_3463) ⇌ palmitate (s_1286) in the cytoplasm. palmitate transport, cell envelope-cytoplasm, no gene assigned.
- palmitoleate (s_3451) ⇌ palmitoleate (s_1293) in the cytoplasm. palmitoleate transport, cell envelope-cytoplasm, no gene assigned.
- stearate (s_3464) ⇌ stearate (s_1449) in the cytoplasm. stearate transport, cell envelope-cytoplasm, no gene assigned.
- oleate (s_3459) ⇌ oleate (s_1260) in the cytoplasm. oleate transport, cell envelope-cytoplasm, no gene assigned.
- icosanoyl-CoA (s_2861) ⇌ icosanoyl-CoA (s_2878) in the cytoplasm. icosanoyl-CoA transport, cell envelope-cytoplasm, no gene assigned.
- docosanoyl-CoA (s_2863) ⇌ docosanoyl-CoA (s_2880) in the cytoplasm. docosanoyl-CoA transport, cell envelope-cytoplasm, no gene assigned.
- tetracosanoyl-CoA (s_2865) ⇌ tetracosanoyl-CoA (s_1479) in the cytoplasm. tetracosanoyl-CoA transport, cell envelope-cytoplasm, no gene assigned.
- hexacosanoyl-CoA (s_2867) ⇌ hexacosanoyl-CoA (s_0816) in the cytoplasm. hexacosanoyl-CoA transport, cell envelope-cytoplasm, no gene assigned.
- 1-phosphatidyl-1D-myo-inositol 4,5-bisphosphate (1-16:0, 2-16:1) (s_3408) ⇌ 1-phosphatidyl-1D-myo-inositol 4,5-bisphosphate (1-16:0, 2-16:1) (s_3496) in the cytoplasm. 1-phosphatidyl-1D-myo-inositol 4,5-bisphosphate (1-16:0, 2-16:1) transport, cell envelope-cytoplasm, no gene assigned.
- 1-phosphatidyl-1D-myo-inositol 4,5-bisphosphate (1-16:1, 2-16:1) (s_3409) ⇌ 1-phosphatidyl-1D-myo-inositol 4,5-bisphosphate (1-16:1, 2-16:1) (s_3499) in the cytoplasm. 1-phosphatidyl-1D-myo-inositol 4,5-bisphosphate (1-16:1, 2-16:1) transport, cell envelope-cytoplasm, no gene assigned.
- 1-phosphatidyl-1D-myo-inositol 4,5-bisphosphate (1-18:0, 2-16:1) (s_3410) ⇌ 1-phosphatidyl-1D-myo-inositol 4,5-bisphosphate (1-18:0, 2-16:1) (s_3501) in the cytoplasm. 1-phosphatidyl-1D-myo-inositol 4,5-bisphosphate (1-18:0, 2-16:1) transport, cell envelope-cytoplasm, no gene assigned.
- 1-phosphatidyl-1D-myo-inositol 4,5-bisphosphate (1-18:1, 2-16:1) (s_3411) ⇌ 1-phosphatidyl-1D-myo-inositol 4,5-bisphosphate (1-18:1, 2-16:1) (s_3503) in the cytoplasm. 1-phosphatidyl-1D-myo-inositol 4,5-bisphosphate (1-18:1, 2-16:1) transport, cell envelope-cytoplasm, no gene assigned.
- 1-phosphatidyl-1D-myo-inositol 4,5-bisphosphate (1-16:0, 2-18:1) (s_3412) ⇌ 1-phosphatidyl-1D-myo-inositol 4,5-bisphosphate (1-16:0, 2-18:1) (s_3505) in the cytoplasm. 1-phosphatidyl-1D-myo-inositol 4,5-bisphosphate (1-16:0, 2-18:1) transport, cell envelope-cytoplasm, no gene assigned.
- 1-phosphatidyl-1D-myo-inositol 4,5-bisphosphate (1-16:1, 2-18:1) (s_3413) ⇌ 1-phosphatidyl-1D-myo-inositol 4,5-bisphosphate (1-16:1, 2-18:1) (s_3507) in the cytoplasm. 1-phosphatidyl-1D-myo-inositol 4,5-bisphosphate (1-16:1, 2-18:1) transport, cell envelope-cytoplasm, no gene assigned.
- 1-phosphatidyl-1D-myo-inositol 4,5-bisphosphate (1-18:0, 2-18:1) (s_3414) ⇌ 1-phosphatidyl-1D-myo-inositol 4,5-bisphosphate (1-18:0, 2-18:1) (s_3509) in the cytoplasm. 1-phosphatidyl-1D-myo-inositol 4,5-bisphosphate (1-18:0, 2-18:1) transport, cell envelope-cytoplasm, no gene assigned.
- 1-phosphatidyl-1D-myo-inositol 4,5-bisphosphate (1-18:1, 2-18:1) (s_3415) ⇌ 1-phosphatidyl-1D-myo-inositol 4,5-bisphosphate (1-18:1, 2-18:1) (s_3511) in the cytoplasm. 1-phosphatidyl-1D-myo-inositol 4,5-bisphosphate (1-18:1, 2-18:1) transport, cell envelope-cytoplasm, no gene assigned.
- 1-phosphatidyl-1D-myo-inositol 4-phosphate (1-16:0, 2-16:1) (s_3325) ⇌ 1-phosphatidyl-1D-myo-inositol 4-phosphate (1-16:0, 2-16:1) (s_3576) in the cytoplasm. 1-phosphatidyl-1D-myo-inositol 4-phosphate (1-16:0, 2-16:1) transport, cell envelope-cytoplasm, no gene assigned.
- 1-phosphatidyl-1D-myo-inositol 4-phosphate (1-16:1, 2-16:1) (s_3327) ⇌ 1-phosphatidyl-1D-myo-inositol 4-phosphate (1-16:1, 2-16:1) (s_3577) in the cytoplasm. 1-phosphatidyl-1D-myo-inositol 4-phosphate (1-16:1, 2-16:1) transport, cell envelope-cytoplasm, no gene assigned.
- 1-phosphatidyl-1D-myo-inositol 4-phosphate (1-18:0, 2-16:1) (s_3329) ⇌ 1-phosphatidyl-1D-myo-inositol 4-phosphate (1-18:0, 2-16:1) (s_3578) in the cytoplasm. 1-phosphatidyl-1D-myo-inositol 4-phosphate (1-18:0, 2-16:1) transport, cell envelope-cytoplasm, no gene assigned.
- 1-phosphatidyl-1D-myo-inositol 4-phosphate (1-18:1, 2-16:1) (s_3331) ⇌ 1-phosphatidyl-1D-myo-inositol 4-phosphate (1-18:1, 2-16:1) (s_3579) in the cytoplasm. 1-phosphatidyl-1D-myo-inositol 4-phosphate (1-18:1, 2-16:1) transport, cell envelope-cytoplasm, no gene assigned.
- 1-phosphatidyl-1D-myo-inositol 4-phosphate (1-16:0, 2-18:1) (s_3333) ⇌ 1-phosphatidyl-1D-myo-inositol 4-phosphate (1-16:0, 2-18:1) (s_3580) in the cytoplasm. 1-phosphatidyl-1D-myo-inositol 4-phosphate (1-16:0, 2-18:1) transport, cell envelope-cytoplasm, no gene assigned.
- 1-phosphatidyl-1D-myo-inositol 4-phosphate (1-16:1, 2-18:1) (s_3335) ⇌ 1-phosphatidyl-1D-myo-inositol 4-phosphate (1-16:1, 2-18:1) (s_3581) in the cytoplasm. 1-phosphatidyl-1D-myo-inositol 4-phosphate (1-16:1, 2-18:1) transport, cell envelope-cytoplasm, no gene assigned.
- 1-phosphatidyl-1D-myo-inositol 4-phosphate (1-18:0, 2-18:1) (s_3337) ⇌ 1-phosphatidyl-1D-myo-inositol 4-phosphate (1-18:0, 2-18:1) (s_3582) in the cytoplasm. 1-phosphatidyl-1D-myo-inositol 4-phosphate (1-18:0, 2-18:1) transport, cell envelope-cytoplasm, no gene assigned.
- 1-phosphatidyl-1D-myo-inositol 4-phosphate (1-18:1, 2-18:1) (s_3339) ⇌ 1-phosphatidyl-1D-myo-inositol 4-phosphate (1-18:1, 2-18:1) (s_3583) in the cytoplasm. 1-phosphatidyl-1D-myo-inositol 4-phosphate (1-18:1, 2-18:1) transport, cell envelope-cytoplasm, no gene assigned.

Genes: HNM1, PNS1, AQY2, YLL053C, AQY1, PHO87, PHO90, PHO84

Subsystem: Transport [c, ce]